One subsystem of 2676754.3 (emmamglass/Gardnerella_Pangenome), a genome-scale metabolic model of Bifidobacteriaceae bacterium NR002: 5 reactions and 5 genes.
The model file names no subsystems; reactions are grouped by the subsystem or pathway that their identifiers have in BiGG, VMH, KEGG or MetaCyc, so a group may be only a fragment of its pathway.
Gene identifiers with a prefix, such as gva:HMPREF0424_0462, appear to be sequence matches in KEGG and can belong to other species.

reaction | equation | compartment | EC | gene rule | PMID
ATP:D-fructose 6-phosphotransferase | ATP + D-Fructose <=> ADP + H+ + 6-O-phosphonato-beta-D-fructofuranose | cytosol | 2.7.1.1, 2.7.1.4 | gva:HMPREF0424_0462 | -
Protein-N(pai)-phosphohistidine:sugar N(pai)-phosphotransferase | D-Mannitol + Protein N-pros-phosphohistidine <=> 1-O-phosphonato-D-mannitol + Protein histidine | cytosol | 2.7.1.69 | dat:HRM2_08670 | -
D-Mannose 6-phosphate 1,6-phosphomutase | D-Mannose1-phosphate <=> D-mannose-6-phosphate | cytosol | 5.4.2.8 | fsl:EJO69_03760 | -
Mannose-1-Phosphate Guanylyltransferase | GTP + D-Mannose1-phosphate => GDP-mannose + PPi | cytosol | 2.7.7.13 | ful:C4N20_04100 | -
D-Fructose 1-phosphate D-glyceraldehyde-3-phosphate-lyase | D-fructose-1-phosphate <=> D-Glyceraldehyde + Glycerone-phosphate | cytosol | 4.1.2.13 | gva:HMPREF0424_0114 | -

Subsystem: Fructose and mannose metabolism